AGORA2 Staphylococcus aureus VH221: Reactions with no subsystem
Organism: Staphylococcus aureus VH221
15 reactions and 21 genes.

1. ATP synthase (four protons for one ATP) (ATPS4), EC 3.6.3.14
   ADP [cytosol] + 4 H+ [extracellular space] + phosphate [cytosol] -> ATP [cytosol] + H2O [cytosol] + 3 H+ [cytosol]
   Genes: unknown gene and G351_RS0109405 and G351_RS0109410 and G351_RS0109420 and unknown gene and G351_RS0109425 and unknown genes and G351_RS0109415

2. cytochrome oxidase bd (ubiquinol-8: 2 protons) (CYTBD), EC 1.10.3.14
   2 H+ [cytosol] + 0.5 O2 [cytosol] + Ubiquinol-8 [cytosol] -> H2O [cytosol] + 2 H+ [extracellular space] + Ubiquinone-8 [cytosol]
   Genes: 1278074.4.657.peg or 1278074.4.658.peg

3. hydrogenase (ubiquinone-8: 2 protons) (HYD1), EC 1.12.99.6
   Hydrogen [cytosol] + 2 H+ [cytosol] + Ubiquinone-8 [cytosol] -> 2 H+ [extracellular space] + Ubiquinol-8 [cytosol]
   Genes: unknown genes and G351_RS0103620 and unknown genes

4. NADH dehydrogenase (ubiquinone-8 ) (NADH5), EC 1.6.5.3
   H+ + NADH + Ubiquinone-8 -> NAD+ + Ubiquinol-8  (cytosol)
   Genes: (G351_RS0101290 or G351_RS0101305) or G351_RS0100070

5. Nitrate reductase (Ubiquinol-8) (NO3R1), EC 1.7.99.4
   2 H+ [cytosol] + Nitrate [cytosol] + Ubiquinol-8 [cytosol] -> H2O [cytosol] + 2 H+ [extracellular space] + Nitrite [cytosol] + Ubiquinone-8 [cytosol]
   Genes: 1278074.4.1146_1.peg or 1278074.4.1147_2.peg or 1278074.4.1148_4.peg or 1278074.4.1149_3.peg

6. nitrite Reductase (NADH) (NTRIR2x), EC 1.7.1.15
   5 H+ + 3 NADH + Nitrite -> 2 H2O + 3 NAD+ + Ammonium  (cytosol)
   Genes: 1278074.4.1143_49.peg or 1278074.4.1144_52.peg

7. Nitrite reductase (NADP) (NTRIR2y), EC 1.7.1.4
   5 H+ + 3 NADPH + Nitrite -> 2 H2O + 3 NADP+ + Ammonium  (cytosol)
   Genes: 1278074.4.1143_49.peg or 1278074.4.1144_52.peg

8. Cytochrome oxidase, proton pump (Menaquinol) (CYOmq), EC 1.10.3.12
   4 H+ [cytosol] + Menaquinol 8 [cytosol] + 0.5 O2 [cytosol] -> H2O [cytosol] + 4 H+ [extracellular space] + Menaquinone 8 [cytosol]
   Genes: 1278074.4.2036_12.peg or 1278074.4.2037_11.peg or 1278074.4.2038_9.peg or 1278074.4.2039_10.peg

9. NADH dehydrogenase (menaquinone-8 & 0 protons) (NADH10), EC 1.6.5.3
   H+ + Menaquinone 8 + NADH -> Menaquinol 8 + NAD+  (cytosol)
   Genes: (G351_RS0101305 or G351_RS0101290) or G351_RS0100070

10. cytochrome oxidase bd (menaquinol-8: 2 protons) (CYTBD2), EC 1.10.3.12
   2 H+ [cytosol] + Menaquinol 8 [cytosol] + 0.5 O2 [cytosol] -> H2O [cytosol] + 2 H+ [extracellular space] + Menaquinone 8 [cytosol]
   Genes: 1278074.4.657.peg or 1278074.4.658.peg

11. bio1
   0.0079397 10-Formyltetrahydrofolate + 0.0079397 2-Demethylmenaquinone 8 + 0.0079397 5-Methyltetrahydrofolate + 0.0079397 acyl carrier protein + 0.0018061 Peptidoglycan polymer (n subunits) + 0.0079397 Adenosylcobalamin + 0.0018061 Anteisoheptadecanoyllipoteichoic acid (n=24), linked, unsubstituted + 0.0018061 Anteisoheptadecanoyllipoteichoic acid (n=24), linked, N-acetyl-D-glucosamine + 0.0018061 Anteisoheptadecanoyllipoteichoic acid (n=24), linked, D-alanine substituted + 0.0018061 Anteisoheptadecanoyllipoteichoic acid (n=24), linked, glucose substituted + 0.26756 L-alanine + 0.0079397 S-Adenosyl-L-methionine + 0.1934 L-arginine + 0.14833 L-asparagine + 0.14833 L-aspartate + 41.2914 ATP + 0.0079397 calcium(2+) + 0.0079397 Chloride + 0.0085871 cardiolipin (tetraoctadecanoyl, n-C18:0) + 0.0085871 cardiolipin (14-methyl-hexadecanoyl, anteiso-C17) + 0.0085871 cardiolipin (15-methyl-hexadecanoyl, iso-C17) + 0.0079397 CoA + 0.0079397 Co2+ + 0.026124 CTP + 0.0079397 Cu2+ + 0.056954 L-cysteine + 0.018089 dATP + 0.0087892 dCTP + 0.0087892 dGTP + DNA replication + 0.018089 dTTP + 0.0079397 FAD + 0.0079397 Fe2+ + 0.0079397 Fe3+ + 0.261 L-glutamine + 0.261 L-glutamate + 0.40933 Glycine + 0.0018061 glycerol teichoic acid (n=45), linked, unsubstituted + 0.0018061 glycerol teichoic acid (n=45), linked, D-ala substituted + 0.0018061 glycerol teichoic acid (n=45), linked, glucose substituted + 0.0079397 Reduced glutathione + 0.042403 GTP + 41.257 H+ + 0.081948 L-histidine + 0.0018061 Isoheptadecanoyllipoteichoic acid (n=24), linked, unsubstituted + 0.0018061 Isoheptadecanoyllipoteichoic acid (n=24), linked, N-acetyl-D-glucosamine + 0.0018061 Isoheptadecanoyllipoteichoic acid (n=24), linked, D-alanine substituted + 0.0018061 Isoheptadecanoyllipoteichoic acid (n=24), linked, glucose substituted + 0.27043 L-isoleucine + 0.0079397 potassium + 0.34746 L-leucine + 0.3237 L-lysine + 0.1135 L-methionine + 0.0079397 magnesium + 0.0079397 Mn2+ + 0.0079397 Menaquinone 8 + 0.0079397 NAD+ + 0.0079397 NADP+ + 0.0085871 phosphatidylethanolamine (dioctadecanoyl, n-C18:0) + 0.0085871 Phosphatidylethanolamine (14-methyl-hexadecanoyl, anteiso-C17) + 0.0085871 Phosphatidylethanolamine (15-methyl-hexadecanoyl, iso-C17) + 0.0085871 Phosphatidylglycerol (dioctadecanoyl, n-C18:0) + 0.0085871 Phosphatidylglycerol (14-methyl-hexadecanoyl, anteiso-C17) + 0.0085871 Phosphatidylglycerol (15-methyl-hexadecanoyl, iso-C17) + 0.17619 L-phenylalanine + 0.0079397 Protoheme + 0.16103 L-proline + Protein biosynthesis + 0.0079397 Putrescine + 0.0079397 Pyridoxal 5-phosphate + 0.0079397 Ubiquinone-8 + 0.0079397 Riboflavin + RNA transcription + 0.21675 L-serine + 0.0079397 Siroheme + 0.0079397 sulfate + 0.0079397 Spermidine + 0.0018061 Stearoyllipoteichoic acid (n=24), linked, unsubstituted + 0.0018061 Stearoyllipoteichoic acid (n=24), linked, N-acetyl-D-glucosamine + 0.0018061 Stearoyllipoteichoic acid (n=24), linked, D-alanine substituted + 0.0018061 Stearoyllipoteichoic acid (n=24), linked, glucose substituted + 0.0018061 minor teichoic acid (acetylgalactosamine glucose phosphate, n=30) + 0.001806 teichuronic acid (GlcA + GalNac, 45 repeating unit) + 0.0079397 5,6,7,8-Tetrahydrofolate + 0.0079397 Thiamine diphosphate + 0.18684 L-threonine + 0.054496 L-tryptophan + 0.11104 L-tyrosine + 0.0018061 Undecaprenyl diphosphate + 0.001806 UDP-D-glucuronate + 0.028225 UTP + 0.30772 L-valine + 0.0079397 Zinc -> 0.0072242 Peptidoglycan polymer (n-1 subunits) + 41.257 ADP + 0.0079397 apoprotein + Produced biomass + 0.0079397 Cobinamide + 0.0079397 5,6-Dimethylbenzimidazole + 45.354 H2O + 41.2491 phosphate + 0.1849 Diphosphate  (cytosol)

12. Nitrate reductase (Menaquinol-8) (NO3R2), EC 1.7.99.4
   2 H+ [cytosol] + Menaquinol 8 [cytosol] + Nitrate [cytosol] -> H2O [cytosol] + 2 H+ [extracellular space] + Menaquinone 8 [cytosol] + Nitrite [cytosol]
   Genes: 1278074.4.1146_1.peg or 1278074.4.1147_2.peg or 1278074.4.1148_4.peg or 1278074.4.1149_3.peg

13. Trimethylamine N-oxide reductase (menaquinol 8) (TMAOR1), EC 1.6.6.9
   H+ + Menaquinol 8 + Trimethylamine N-oxide -> H2O + Menaquinone 8 + trimethylamine  (cytosol)

14. NADH dehydrogenase (demethylmenaquinone-8 & 0 protons) (NADH9), EC 1.6.5.3
   2-Demethylmenaquinone 8 + H+ + NADH -> 2-Demethylmenaquinol 8 + NAD+  (cytosol)
   Genes: (G351_RS0101290 or G351_RS0101305) or G351_RS0100070

15. Trimethylamine N-oxide reductase (demethylmenaquinol 8) (TMAOR2), EC 1.6.6.9
   2-Demethylmenaquinol 8 + H+ + Trimethylamine N-oxide -> 2-Demethylmenaquinone 8 + H2O + trimethylamine  (cytosol)